Glyoxylate and dicarboxylate metabolism in Lactiplantibacillus plantarum WJL
Subsystem of Lactobacillus plantarum WJL (Tjmoutinho/Lactobacillus), a genome-scale metabolic model of Lactiplantibacillus plantarum WJL. It holds 7 reactions and 7 genes.
The model file names no subsystems; reactions are grouped by the subsystem or pathway that their identifiers have in BiGG, VMH, KEGG or MetaCyc, so a group may be only a fragment of its pathway.

1. (R)-Glycerate:NAD+ oxidoreductase, EC 1.1.1.60
   NAD + Glycerate ⇌ NADH + H+ + Tartronate semialdehyde  (cytosol)
   Genes: 1350466_._4_._peg_._1250 or 1350466_._4_._peg_._1250

2. (R)-Glycerate:NADP+ oxidoreductase, EC 1.1.1.60
   NADP + Glycerate ⇌ NADPH + H+ + Tartronate semialdehyde  (cytosol)
   Genes: 1350466_._4_._peg_._1250 or 1350466_._4_._peg_._1250

3. (R,R)-tartrate hydro-lyase (oxaloacetate-forming), EC 4.2.1.32
   Tartrate → H2O + Oxaloacetate  (cytosol)
   Genes: 1350466_._4_._peg_._3258 or 1350466_._4_._peg_._3259

4. Glycolate:NADP+ oxidoreductase, EC 1.1.1.26, 1.1.1.79
   NADP + Glycolate ⇌ NADPH + Glyoxalate + H+  (cytosol)
   Genes: 1350466_._4_._peg_._2932 and 1350466_._4_._peg_._2932

5. Glycolate:NAD+ oxidoreductase, EC 1.1.1.26, 1.1.1.29, 1.1.99.14
   NAD + Glycolate ⇌ NADH + Glyoxalate + H+  (cytosol)
   Genes: (1350466_._4_._peg_._2932 and 1350466_._4_._peg_._2932) or 1350466_._4_._peg_._2932

6. glycine synthase, EC 1.4.4.2, 1.8.1.4, 2.1.2.10
   NAD + Glycine + Tetrahydrofolate ⇌ NADH + CO2 + NH3 + 5-10-Methylenetetrahydrofolate  (cytosol)
   Genes: 1350466_._4_._peg_._1388

7. hydroxypyruvate carboxy-lyase (glycolaldehyde-forming), EC 4.1.1.40
   H+ + Hydroxypyruvate ⇌ CO2 + Glycolaldehyde  (cytosol)
   Genes: 1350466_._4_._peg_._1503 or 1350466_._4_._peg_._1751

Genes: 1350466_._4_._peg_._1250, 1350466_._4_._peg_._3258, 1350466_._4_._peg_._3259, 1350466_._4_._peg_._2932, 1350466_._4_._peg_._1388, 1350466_._4_._peg_._1503, 1350466_._4_._peg_._1751